A KEGG organism pathway
Organism: Erythrobacter sp. BLCC-B19 (Prokaryotes > Bacteria > Alphaproteobacteria > Erythrobacter)
Genes are placed on KEGG's reference pathway by orthology. The organism may not use every step.
Only part of this genome's gene assignments is listed here.

Reaction sequence 1:
Step 1: D-Fructose 6-phosphate => D-Glucosamine 6-phosphate. L-Glutamine + D-Fructose 6-phosphate <=> L-Glutamate + D-Glucosamine 6-phosphate (R00768, EC 2.6.1.16). Catalysed by glutamine---fructose-6-phosphate transaminase (isomerizing): glmS (PS060_10915).
Step 2: D-Glucosamine 6-phosphate => alpha-D-Glucosamine 1-phosphate. alpha-D-Glucosamine 1-phosphate <=> D-Glucosamine 6-phosphate (R02060, EC 5.4.2.10). Catalysed by phosphoglucosamine mutase: glmM (PS060_08135).
Step 3: alpha-D-Glucosamine 1-phosphate => N-Acetyl-alpha-D-glucosamine 1-phosphate. Acetyl-CoA + alpha-D-Glucosamine 1-phosphate <=> CoA + N-Acetyl-alpha-D-glucosamine 1-phosphate (R05332, EC 2.3.1.157). Catalysed by bifunctional UDP-N-acetylglucosamine pyrophosphorylase / glucosamine-1-phosphate N-acetyltransferase: glmU (PS060_16665).
Step 4: N-Acetyl-alpha-D-glucosamine 1-phosphate => UDP-N-acetyl-alpha-D-glucosamine. UTP + N-Acetyl-alpha-D-glucosamine 1-phosphate <=> Diphosphate + UDP-N-acetyl-alpha-D-glucosamine (R00416, EC 2.7.7.23). Catalysed by bifunctional UDP-N-acetylglucosamine pyrophosphorylase / glucosamine-1-phosphate N-acetyltransferase: glmU.
Step 5: UDP-N-acetyl-alpha-D-glucosamine => UDP-N-acetyl-3-(1-carboxyvinyl)-D-glucosamine. Phosphoenolpyruvate + UDP-N-acetyl-alpha-D-glucosamine <=> UDP-N-acetyl-3-(1-carboxyvinyl)-D-glucosamine + Orthophosphate (R00660, EC 2.5.1.7). Catalysed by UDP-N-acetylglucosamine 1-carboxyvinyltransferase: murA (PS060_05470).
Step 6: UDP-N-acetyl-3-(1-carboxyvinyl)-D-glucosamine => UDP-N-acetylmuramate. UDP-N-acetylmuramate + NAD+ <=> UDP-N-acetyl-3-(1-carboxyvinyl)-D-glucosamine + NADH + H+ (R03191, EC 1.3.1.98). Catalysed by UDP-N-acetylmuramate dehydrogenase: murB (PS060_10310). Alternatively: UDP-N-acetylmuramate + NADP+ <=> UDP-N-acetyl-3-(1-carboxyvinyl)-D-glucosamine + NADPH + H+ (R03192, EC 1.3.1.98). Catalysed by UDP-N-acetylmuramate dehydrogenase: murB.

Reaction sequence 2:
Step 1: D-Glucose 1-phosphate => dTDP-glucose. dTTP + D-Glucose 1-phosphate <=> Diphosphate + dTDP-glucose (R02328, EC 2.7.7.24). Catalysed by glucose-1-phosphate thymidylyltransferase: rfbA (PS060_03385).
Step 2: dTDP-glucose => dTDP-4-oxo-6-deoxy-D-glucose. dTDP-glucose <=> dTDP-4-oxo-6-deoxy-D-glucose + H2O (R06513, EC 4.2.1.46). Catalysed by dTDP-glucose 4,6-dehydratase: rfbB (PS060_03370).
Step 3: dTDP-4-oxo-6-deoxy-D-glucose <=> dTDP-4-dehydro-beta-L-rhamnose (R06514, EC 5.1.3.13). Catalysed by dTDP-4-dehydrorhamnose 3,5-epimerase: rfbC (PS060_03380).
Step 4: dTDP-4-dehydro-beta-L-rhamnose => dTDP-L-rhamnose. dTDP-L-rhamnose + NADP+ <=> dTDP-4-dehydro-beta-L-rhamnose + NADPH + H+ (R02777, EC 1.1.1.133). Catalysed by dTDP-4-dehydrorhamnose reductase: rfbD (PS060_03375).

Reaction sequence 3:
Step 1: alpha-D-Glucose => alpha-D-Glucose 6-phosphate. ATP + alpha-D-Glucose <=> ADP + alpha-D-Glucose 6-phosphate (R01786, EC 2.7.1.2). Catalysed by glucokinase: PS060_09705.
Step 2: alpha-D-Glucose 6-phosphate => D-Glucose 1-phosphate. D-Glucose 1-phosphate <=> alpha-D-Glucose 6-phosphate (R00959, EC 5.4.2.2). Catalysed by phosphoglucomutase: PS060_04210.
Step 3: D-Glucose 1-phosphate => UDP-glucose. UTP + D-Glucose 1-phosphate <=> Diphosphate + UDP-glucose (R00289, EC 2.7.7.9). Catalysed by UTP--glucose-1-phosphate uridylyltransferase: PS060_05465.

Reaction sequence 4:
Step 1: D-Fructose 6-phosphate <=> D-Mannose 6-phosphate. D-Mannose 6-phosphate <=> D-Fructose 6-phosphate (R00772, EC 5.3.1.8). Catalysed by mannose-6-phosphate isomerase: PS060_03240, PS060_07365; mannose-1-phosphate guanylyltransferase / mannose-6-phosphate isomerase: PS060_03235.
Step 2: D-Mannose 6-phosphate <=> D-Mannose 1-phosphate (R01818, EC 5.4.2.8). Catalysed by phosphomannomutase: PS060_04435.
Step 3: D-Mannose 1-phosphate => GDP-mannose. GTP + D-Mannose 1-phosphate <=> Diphosphate + GDP-mannose (R00885, EC 2.7.7.13). Catalysed by mannose-1-phosphate guanylyltransferase / mannose-6-phosphate isomerase: PS060_03235.

Reaction sequence 5:
Step 1: alpha-D-Galactose => alpha-D-Galactose 1-phosphate. ATP + alpha-D-Galactose <=> ADP + alpha-D-Galactose 1-phosphate (R01092, EC 2.7.1.6). Catalysed by galactokinase: galK (PS060_00250), galK (PS060_08315).
Step 2: alpha-D-Galactose 1-phosphate => UDP-alpha-D-galactose. UDP-glucose + alpha-D-Galactose 1-phosphate <=> D-Glucose 1-phosphate + UDP-alpha-D-galactose (R00955, EC 2.7.7.12). Catalysed by UDPglucose--hexose-1-phosphate uridylyltransferase: PS060_00245.

Reaction sequence 6:
Step 1: UDP-glucose => UDP-glucuronate. UDP-glucose + H2O + 2 NAD+ <=> UDP-glucuronate + 2 NADH + 2 H+ (R00286, EC 1.1.1.22). Catalysed by UDPglucose 6-dehydrogenase: PS060_03265.
Step 2: UDP-glucuronate <=> UDP-D-galacturonate (R01385, EC 5.1.3.6). Catalysed by UDP-glucuronate 4-epimerase: PS060_05930.

Reaction sequence 7 (genes listed for only part of it):
Step 1: 1,6-Anhydro-N-acetyl-beta-muramate => N-Acetylmuramic acid 6-phosphate. Reaction R12755.
Step 2: N-Acetylmuramic acid 6-phosphate => N-Acetylmuramate. Reaction R11785.
Step 3: N-Acetylmuramate => N-Acetylmuramic acid alpha-1-phosphate. N-Acetylmuramate + ATP <=> N-Acetylmuramic acid alpha-1-phosphate + ADP (R11024, EC 2.7.1.221). Catalysed by N-acetylmuramate 1-kinase: PS060_15050.
Step 4: N-Acetylmuramic acid alpha-1-phosphate => UDP-N-acetylmuramate. N-Acetylmuramic acid alpha-1-phosphate + UTP <=> UDP-N-acetylmuramate + Diphosphate (R11025, EC 2.7.7.99). Catalysed by N-acetyl-alpha-D-muramate 1-phosphate uridylyltransferase: PS060_15045.

Further reactions:
  UDP-N-acetyl-alpha-D-glucosamine <=> UDP-N-acetyl-D-mannosamine (R00420, EC 5.1.3.14). Catalysed by UDP-N-acetylglucosamine 2-epimerase (non-hydrolysing): wecB (PS060_03285).
  UDP-glucose <=> UDP-alpha-D-galactose (R00291, EC 5.1.3.2). Catalysed by UDP-glucose 4-epimerase: galE (PS060_03040).
  D-Glucose 1-phosphate => ADP-glucose. ATP + D-Glucose 1-phosphate <=> Diphosphate + ADP-glucose (R00948, EC 2.7.7.27). Catalysed by glucose-1-phosphate adenylyltransferase: glgC (PS060_04200).
  alpha-D-Glucose 6-phosphate <=> D-Fructose 6-phosphate (R13199, EC 5.3.1.9). Catalysed by glucose-6-phosphate isomerase: pgi (PS060_15255).
  N-Acetyl-D-glucosamine => N-Acetyl-alpha-D-glucosamine 1-phosphate. N-Acetyl-D-glucosamine + ATP <=> N-Acetyl-alpha-D-glucosamine 1-phosphate + ADP (R08968, EC 2.7.1.162, 2.7.1.-). Catalysed by N-acetylmuramate 1-kinase: PS060_15050.
  D-Fructose => D-Fructose 6-phosphate. ATP + D-Fructose <=> ADP + D-Fructose 6-phosphate (R00760, EC 2.7.1.4). Catalysed by fructokinase: PS060_00270, PS060_07350.

This pathway is Biosynthesis of nucleotide sugars - Erythrobacter sp. BLCC-B19.
KEGG pathway erq01250
Class: Pathway map

Modules complete in this genome:
  UDP-Glc biosynthesis, Glc => UDP-Glc (M00549)
  UDP-Gal biosynthesis, Gal => UDP-Gal (M00554)
  dTDP-L-Rha biosynthesis, Glc-1P => dTDP-L-Rha (M00793)
  UDP-GlcNAc biosynthesis, prokaryotes, Fru-6P => UDP-GlcNAc (M00909)
  UDP-MurNAc biosynthesis, Fru-6P => UDP-MurNAc (M00995)
  UDP-GlcA/GalA biosynthesis, UDP-Glc => UDP-GlcA => UDP-GalA (M00999)
  UDP-ManNAcA biosynthesis, UDP-GlcNAc => UDP-ManNAcA (M01014)
  GDP-Man biosynthesis, Fru-6P => GDP-Man (M01000)
